Phosphatidylethanolamine Biosynthesis PE(16:0/22:5(7Z,10Z,13Z,16Z,19Z)) (SMP0087586, PW088605)

Organism: Rattus norvegicus
Category: Metabolite Pathway / Metabolic
Propagated by homology from PW016040

Summary:
Phosphatidylethanolamines (PE) are a class of phospholipids that incorporate a phosphoric acid headgroup into a diacylglycerol backbone. They are the second most abundant phospholipid in eukaryotic cell membranes, and contrary to phosphatidylcholine, it is concentrated with phosphatidylserine in the cell membrane's inner leaflet. In the visualization, all enzymes that are dark green in colour are membrane-localized. The first pathway synthesizes phosphatidylethanolamine from ethanolamine via the Kennedy pathway. First, the cytosol-localized enzyme choline/ethanolamine kinase catalyzes the conversion of choline into phosphocholine. Second, choline-phosphate cytidylyltransferase, localized to the endoplasmic reticulum membrane, catalyzes the conversion of phosphocholine to CDP-choline. Last, choline/ethanolaminephosphotransferase catalyzes phosphatidylcholine biosynthesis from CDP-choline. It requires either magnesium or manganese ions as cofactors. Phosphatidylethanolamine is also synthesized from phosphatidylserine at the mitochondrial inner membrane by phosphatidylserine decarboxylase. Phosphatidylserine, itself, is synthesized using a base-exchange reaction with phosphatidylcholine. This reaction is catalyzed by phosphatidylserine synthase which is located in the endoplasmic reticulum membrane.

Reactions and transport:
1. PC(16:0/22:5(7Z,10Z,13Z,16Z,19Z)) + L-Serine => Choline + PS(16:0/22:5(7Z,10Z,13Z,16Z,19Z)); enzyme: Phosphatidylserine synthase 1 (Ptdss1); EC 2.7.8.-
2. Transport: PS(16:0/22:5(7Z,10Z,13Z,16Z,19Z)) [Endoplasmic Reticulum Membrane] => PS(16:0/22:5(7Z,10Z,13Z,16Z,19Z)) [Mitochondrial Inner Membrane]
3. PS(16:0/22:5(7Z,10Z,13Z,16Z,19Z)) => PE(16:0/22:5(7Z,10Z,13Z,16Z,19Z)) + Carbon dioxide; enzyme: Phosphatidylserine decarboxylase proenzyme, mitochondrial (Pisd)
4. Transport: PE(16:0/22:5(7Z,10Z,13Z,16Z,19Z)) [Endoplasmic Reticulum Membrane] => PE(16:0/22:5(7Z,10Z,13Z,16Z,19Z)) [Mitochondrial Inner Membrane]
5. Ethanolamine + Adenosine triphosphate => Adenosine diphosphate + Hydrogen Ion + O-Phosphoethanolamine; enzyme: Choline/ethanolamine kinase (Chka); EC 2.7.1.82
6. Cytidine triphosphate + O-Phosphoethanolamine => CDP-Ethanolamine + Pyrophosphate; enzyme: Ethanolamine-phosphate cytidylyltransferase (Pcyt2); EC 2.7.7.14
7. CDP-Ethanolamine + DG(16:0/22:5(7Z,10Z,13Z,16Z,19Z)/0:0) => Cytidine monophosphate + PE(16:0/22:5(7Z,10Z,13Z,16Z,19Z)); enzyme: Cholinephosphotransferase 1 (Chpt1)

Linked pathways:
Phosphatidylcholine Biosynthesis via PC(16:0/22:5(7Z,10Z,13Z,16Z,19Z))

Proteins:
Phosphatidylserine decarboxylase proenzyme, mitochondrial (Pisd, D3ZAW2); Phosphatidylserine synthase 1 (Ptdss1, Q5PQL5); Ethanolamine-phosphate cytidylyltransferase (Pcyt2, O88637); Choline kinase alpha (Chka, Q01134); Cholinephosphotransferase 1 (Chpt1, Q66H21)

Metabolites:
Adenosine diphosphate; Adenosine triphosphate; CDP-Ethanolamine; Carbon dioxide; Choline; Cytidine monophosphate; Cytidine triphosphate; DG(16:0/22:5(7Z,10Z,13Z,16Z,19Z)/0:0); Ethanolamine; Hydrogen Ion; L-Serine; O-Phosphoethanolamine; PC(16:0/22:5(7Z,10Z,13Z,16Z,19Z)); PE(16:0/22:5(7Z,10Z,13Z,16Z,19Z)); PS(16:0/22:5(7Z,10Z,13Z,16Z,19Z)); Pyrophosphate

References:
PMID 15057822, PMID 15632090, PMID 22673903, PMID 15489334, PMID 6862014, PMID 2618245